One subsystem of SRR9205562.asm1 (Gibbons-Lab/2021_microbiome_course_data), a genome-scale metabolic model of an organism or community that the file does not name: 28 reactions and 14 genes.
The model file names no subsystems; reactions are grouped by the subsystem or pathway that their identifiers have in BiGG, VMH, KEGG or MetaCyc, so a group may be only a fragment of its pathway.

reaction | equation | compartment | EC | gene rule | PMID
Acetyl-CoA carboxylase | Acetyl-CoA + ATP + Bicarbonate → ADP + H+ + Malonyl CoA + Phosphate | cytosol | 6.4.1.2 | k141_116_8 or k141_87_319 or k141_90_60 or k141_90_61 or (k141_104_22 and k141_116_8) or (k141_104_22 and k141_90_61) or (k141_104_42 and k141_116_8) or (k141_116_6 and k141_116_8) or (k141_116_8 and k141_90_62) or (k141_104_42 and k141_116_6 and k141_116_8) | -
Malonyl-CoA-ACP transacylase | Acyl carrier protein + Malonyl CoA ⇌ Coenzyme A + Malonyl-[acyl-carrier protein] | cytosol | 2.3.1.-, 2.3.1.0, 2.3.1.39, 2.3.1.85, 2.3.1.86 | k141_58_148 or (k141_58_148 and k141_93_11) | -
Acyl-CoA dehydrogenase (hexanoyl-CoA) | Flavin adenine dinucleotide oxidized + Hexanoyl-CoA (n-C6:0CoA) ⇌ Flavin adenine dinucleotide reduced + Trans-Hex-2-enoyl-CoA | cytosol | 1.3.99.3 | k141_105_24 | -
3-hydroxyacyl-CoA dehydratase (3-hydroxyhexanoyl-CoA) | (S)-3-Hydroxyhexanoyl-CoA ⇌ H2O + Trans-Hex-2-enoyl-CoA | cytosol | 4.2.1.17, 4.2.1.74 | k141_89_39 | -
Acyl-CoA dehydrogenase (octanoyl-CoA) | Flavin adenine dinucleotide oxidized + Octanoyl-CoA (n-C8:0CoA) ⇌ Flavin adenine dinucleotide reduced + Trans-Oct-2-enoyl-CoA | cytosol | 1.3.3.6, 1.3.8.7, 1.3.8.8, 1.3.99.-, 1.3.99.3 | k141_105_24 | -
3-hydroxyacyl-CoA dehydratase (3-hydroxyoctanoyl-CoA) | (S)-3-Hydroxyoctanoyl-CoA ⇌ H2O + Trans-Oct-2-enoyl-CoA | cytosol | 4.2.1.17, 4.2.1.74 | k141_89_39 | -
Acyl-CoA dehydrogenase (decanoyl-CoA) | Decanoyl-CoA (n-C10:0CoA) + Flavin adenine dinucleotide oxidized ⇌ Trans-Dec-2-enoyl-CoA + Flavin adenine dinucleotide reduced | cytosol | 1.3.99.3 | k141_105_24 | -
3-hydroxyacyl-CoA dehydratase (3-hydroxydecanoyl-CoA) | (S)-3-Hydroxydecanoyl-CoA ⇌ Trans-Dec-2-enoyl-CoA + H2O | cytosol | 4.2.1.17, 4.2.1.74 | k141_89_39 | -
Acyl-CoA dehydrogenase (dodecanoyl-CoA) | Dodecanoyl-CoA (n-C12:0CoA) + Flavin adenine dinucleotide oxidized ⇌ Trans-Dodec-2-enoyl-CoA + Flavin adenine dinucleotide reduced | cytosol | 1.3.3.6, 1.3.8.7, 1.3.8.8, 1.3.99.-, 1.3.99.3 | k141_105_24 | -
3-hydroxyacyl-CoA dehydratase (3-hydroxydodecanoyl-CoA) | (S)-3-Hydroxydodecanoyl-CoA ⇌ Trans-Dodec-2-enoyl-CoA + H2O | cytosol | 4.2.1.17, 4.2.1.74 | k141_89_39 | -
Acyl-CoA dehydrogenase (tetradecanoyl-CoA) | Flavin adenine dinucleotide oxidized + Tetradecanoyl-CoA (n-C14:0CoA) ⇌ Flavin adenine dinucleotide reduced + Trans-Tetradec-2-enoyl-CoA | cytosol | 1.3.3.6, 1.3.8.7, 1.3.8.8, 1.3.8.9, 1.3.99.-, 1.3.99.3 | k141_105_24 | -
3-cis-2-trans-enoyl-CoA isomerase | Tetradecenoyl-CoA (n-C14:1CoA) ⇌ Trans-Tetradec-2-enoyl-CoA | cytosol | 5.3.3.8 | k141_89_39 | -
3-hydroxyacyl-CoA dehydratase (3-hydroxytetradecanoyl-CoA) | (S)-3-Hydroxytetradecanoyl-CoA ⇌ H2O + Trans-Tetradec-2-enoyl-CoA | cytosol | 4.2.1.17, 4.2.1.74 | k141_89_39 | -
Acyl-CoA dehydrogenase (hexadecanoyl-CoA) | Flavin adenine dinucleotide oxidized + Palmitoyl-CoA (n-C16:0CoA) ⇌ Flavin adenine dinucleotide reduced + Trans-Hexadec-2-enoyl-CoA | cytosol | 1.3.3.6, 1.3.8.7, 1.3.8.8, 1.3.8.9, 1.3.99.-, 1.3.99.3 | k141_105_24 | -
3-cis-2-trans-enoyl-CoA isomerase | Hexadecenoyl-CoA (n-C16:1CoA) ⇌ Trans-Hexadec-2-enoyl-CoA | cytosol | 5.3.3.8 | k141_89_39 | -
3-hydroxyacyl-CoA dehydratase (3-hydroxyhexadecanoyl-CoA) | (S)-3-Hydroxyhexadecanoyl-CoA ⇌ H2O + Trans-Hexadec-2-enoyl-CoA | cytosol | 4.2.1.17, 4.2.1.74 | k141_89_39 | -
Acyl-CoA dehydrogenase (octadecanoyl-CoA) | Flavin adenine dinucleotide oxidized + Stearoyl-CoA (n-C18:0CoA) ⇌ Flavin adenine dinucleotide reduced + Trans-Octadec-2-enoyl-CoA | cytosol | - | k141_105_24 | -
3-cis-2-trans-enoyl-CoA isomerase | Octadecenoyl-CoA (n-C18:1CoA) ⇌ Trans-Octadec-2-enoyl-CoA | cytosol | 5.3.3.8 | k141_89_39 | -
3-hydroxyacyl-CoA dehydratase (3-hydroxyoctadecanoyl-CoA) | (S)-3-Hydroxyoctadecanoyl-CoA ⇌ H2O + Trans-Octadec-2-enoyl-CoA | cytosol | 4.2.1.134, 4.2.1.17 | k141_89_39 | -
3-hydroxyacyl-CoA dehydratase (3-hydroxybutanoyl-CoA) | (S)-3-Hydroxybutanoyl-CoA ⇌ Crotonoyl-CoA + H2O | cytosol | 4.2.1.150, 4.2.1.17, 4.2.1.55 | k141_89_39 | -
Acyl-CoA dehydrogenase (butanoyl-CoA) | Crotonoyl-CoA + Flavin adenine dinucleotide reduced → Butanoyl-CoA + Flavin adenine dinucleotide oxidized | cytosol | - | k141_105_24 or k141_105_25 or k141_105_26 | -
Acetyl-CoA C-acyltransferase (butanoyl-CoA) (r) | Acetyl-CoA + Butanoyl-CoA ⇌ 3-Oxohexanoyl-CoA + Coenzyme A | cytosol | 2.3.1.16, 2.3.1.9 | - | -
Acyl-CoA dehydrogenase (butanoyl-CoA) | Butanoyl-CoA + Flavin adenine dinucleotide oxidized → Crotonoyl-CoA + Flavin adenine dinucleotide reduced | cytosol | 1.3.3.6, 1.3.8.1, 1.3.8.7, 1.3.99.-, 1.3.99.3 | k141_105_24 | -
Acetyl-CoA C-acyltransferase (3-oxovaleryl-CoA) | Acetyl-CoA + Propanoyl-CoA ⇌ 3-Ocopentanoyl-CoA + Coenzyme A | cytosol | - | - | -
3-hydroxyacyl-CoA dehydrogenase (3-hydroxyacyl-CoA dehydrogenase (3-oxovaleryl-CoA)) | 3-Ocopentanoyl-CoA + H+ + Nicotinamide adenine dinucleotide - reduced ⇌ 3-Hydroxypentoyl-CoA + Nicotinamide adenine dinucleotide | cytosol | - | - | -
3-hydroxyacyl-CoA dehydratase (3-hydroxypentanoyl-CoA) | 3-Hydroxypentoyl-CoA ⇌ H2O + Pent-2-enoyl-CoA | cytosol | - | k141_89_39 | -
3-hydroxyacyl-CoA dehydrogenase (3-oxooctadecanoyl-CoA), peroxisomal | 3-Oxooctadecanoyl-CoA + H+ + Nicotinamide adenine dinucleotide - reduced ⇌ (S)-3-Hydroxyoctadecanoyl-CoA + Nicotinamide adenine dinucleotide | cytosol | 1.1.1.35 | - | -
3-hydroxyacyl-CoA dehydrogenase (3-oxooctadecanoyl-CoA) | (S)-3-Hydroxyoctadecanoyl-CoA + Nicotinamide adenine dinucleotide → 3-Oxooctadecanoyl-CoA + H+ + Nicotinamide adenine dinucleotide - reduced | cytosol | 1.1.1.35 | k141_89_39 | -

Subsystem: Membrane Lipid Metabolism